Path2Models BMID000000140824: Taurine and hypotaurine metabolism
Organism: Bacillus thuringiensis (strain Al Hakam)
4 reactions and 8 genes.
The model assigns no subsystems; reactions are grouped by the KEGG pathway of their KEGG reaction, so a group may be only a fragment of its pathway. Arrows are two-way because the pipeline did not curate directions.

- H2O + L-alanine zwitterion + NAD(+) ⇌ H(+) + NADH(2-) + NH4(+) + pyruvate in the intracellular. L-Alanine:NAD+ oxidoreductase (deaminating) (EC 1.4.1.1), encoded by BALH_0532 or BALH_4204.
- H2O + NAD(+) + L-glutamate ⇌ H(+) + NADH(2-) + NH4(+) + 2-oxoglutarate in the intracellular. L-glutamate:NAD+ oxidoreductase (deaminating) (EC 1.4.1.2, 1.4.1.3, 1.4.1.4), encoded by BALH_1347 or BALH_0463 or BALH_1397.
- CoA + acetyl phosphate(2-) ⇌ acetyl-CoA(4-) + phosphate in the intracellular. acetyl-CoA:phosphate acetyltransferase (EC 2.3.1.8), encoded by BALH_1708 or BALH_4886.
- acetyl phosphate(2-) + ADP ⇌ acetate + ATP in the intracellular. ATP:acetate phosphotransferase (EC 2.7.2.1, 2.7.2.15), encoded by BALH_4215.

Genes: BALH_0532, BALH_4204, BALH_1347, BALH_0463, BALH_1397, BALH_1708, BALH_4886, BALH_4215